One subsystem of ZS_bin_16_pep (JianfengLiu1/Biohydrogen_GEMs_iMeta), a genome-scale metabolic model of an organism or community that the file does not name: 10 reactions and 7 genes.
The model file names no subsystems; reactions are grouped by the subsystem or pathway that their identifiers have in BiGG, VMH, KEGG or MetaCyc, so a group may be only a fragment of its pathway.

1. Enolase, EC 4.2.1.11
   D-Glycerate 2-phosphate <-> H2O + Phosphoenolpyruvate  (cytosol)

2. Phosphoglycerate mutase, EC 5.4.2.1, 5.4.2.11, 5.4.2.12
   D-Glycerate 2-phosphate <-> 3-Phospho-D-glycerate  (cytosol)
   Genes: ZS_bin_16_GM000296

3. Phosphoglycerate kinase, EC 2.7.2.3
   3-Phospho-D-glycerate + ATP <-> 3-Phospho-D-glyceroyl phosphate + ADP  (cytosol)
   Genes: ZS_bin_16_GM000410

4. Glyceraldehyde-3-phosphate dehydrogenase, EC 1.2.1.12, 1.2.1.59
   Glyceraldehyde 3-phosphate + NAD+ + Phosphate <-> 3-Phospho-D-glyceroyl phosphate + H+ + NADH  (cytosol)
   Genes: ZS_bin_16_GM000754

5. Fructose-bisphosphatase, EC 3.1.3.11
   D-Fructose 1,6-bisphosphate + H2O -> D-Fructose 6-phosphate + Phosphate  (cytosol)
   Genes: ZS_bin_16_GM000403

6. Phosphofructokinase, EC 2.7.1.11
   ATP + D-Fructose 6-phosphate -> ADP + D-Fructose 1,6-bisphosphate + H+  (cytosol)
   Genes: ZS_bin_16_GM000956

7. Fructose-bisphosphate aldolase, EC 4.1.2.13
   D-Fructose 1,6-bisphosphate <-> Dihydroxyacetone phosphate + Glyceraldehyde 3-phosphate  (cytosol)

8. Triose-phosphate isomerase, EC 5.3.1.1
   Dihydroxyacetone phosphate <-> Glyceraldehyde 3-phosphate  (cytosol)
   Genes: ZS_bin_16_GM000410 or ZS_bin_16_GM000411

9. Glucose-6-phosphate phosphatase, EC 3.1.3.58, 3.1.3.9
   D-Glucose 6-phosphate + H2O -> D-Glucose + Phosphate  (cytosol)
   Genes: ZS_bin_16_GM000239

10. Hexokinase (D-glucose:ATP), EC 2.7.1.1, 2.7.1.2
   ATP + D-Glucose -> ADP + D-Glucose 6-phosphate + H+  (cytosol)
   Genes: ZS_bin_16_GM000239

Genes: ZS_bin_16_GM000403, ZS_bin_16_GM000239, ZS_bin_16_GM000754, ZS_bin_16_GM000956, ZS_bin_16_GM000410, ZS_bin_16_GM000296, ZS_bin_16_GM000411

Subsystem: Glycolysis / Gluconeogenesis